Galactose metabolism in Kluyvera intermedia
Subsystem of 61648.5 (emmamglass/ProbioticsAndWomensHealth), a genome-scale metabolic model of Kluyvera intermedia. It holds 19 reactions and 51 genes.
The model file names no subsystems; reactions are grouped by the subsystem or pathway that their identifiers have in BiGG, VMH, KEGG or MetaCyc, so a group may be only a fragment of its pathway.
Gene identifiers with a prefix, such as lan:Lacal_0669, appear to be sequence matches in KEGG and can belong to other species.

reaction | equation | compartment | EC | gene rule | PMID
Sucrose Alpha-Glucohydrolase | Sucrose + H2O <=> D-Fructose + ALPHA-D-GLUCOSE | cytosol | 3.2.1.10, 3.2.1.20, 3.2.1.26 | lan:Lacal_0669 or kin:AB182_17085 or kin:AB182_14640 or sna:Snas_3307 or kin:AB182_14630 or kin:AB182_19965 or kin:AB182_13645 or gwc:GWCH70_0704 or kin:AB182_29460 or kpj:N559_3834 or gsr:GS3922_12440 | -
Stachyose Fructohydrolase | Stachyose + H2O <=> Manninotriose + D-Fructose | cytosol | 3.2.1.26 | kin:AB182_14640 or kin:AB182_14630 or kin:AB182_13645 or kin:AB182_29460 or kpj:N559_3834 | -
Raffinose Fructohydrolase | Melitose + H2O <=> Melibiose + D-Fructose | cytosol | 3.2.1.26 | kin:AB182_14640 or kin:AB182_14630 or kin:AB182_13645 or kin:AB182_29460 or kpj:N559_3834 | -
Lactose galactohydrolase | H2O + beta-Lactose <=> beta D-Galactose + ALPHA-D-GLUCOSE | cytosol | 3.2.1.108 | fgg:FSB75_17425 or lrs:PX52LOC_03356 or kin:AB182_19645 or kpnk:BN49_2708 or mety:MRY16398_p12230 or vbh:CMV30_05015 or pmw:B2K_29645 | -
Protein-N(pai)-phosphohistidine:sugar N(pai)-phosphotransferase | beta-Lactose + Protein N-pros-phosphohistidine <=> Lactose-6-phosphate + Protein histidine | cytosol | 2.7.1.69 | lra:LRHK_640 or leq:BCB68_02665 or scv:A4G25_04595 or sgo:SGO_1513 or sri:SELR_04240 or eft:M395_00605 or csb:CLSA_c41100 or schr:DWB92_03165 | -
Protein-N(Pai)-Phosphohistidine:D-Galactosamine N(Pai)-Phosphotransferase | D-Chondrosamine + Protein N-pros-phosphohistidine <=> D-Galactosamine 6-phosphate + Protein histidine | cytosol | 2.7.1.69 | kin:AB182_28605 or kin:AB182_28610 or pvc:G3341_01525 or kin:AB182_28600 or kin:AB182_28625 | -
rxn11877 | H2O + D-Galactosamine 6-phosphate <=> NH3 + D-Tagatose 6-phosphate | cytosol | 5.3.1.- | kin:AB182_28595 | -
CTP:D-Tagatose 6-phosphate 1-phosphotransferase | D-Tagatose 6-phosphate + CTP <=> H+ + CDP + D-Tagatose 1,6-biphosphate | cytosol | 2.7.1.11 | kin:AB182_10230 or kin:AB182_24830 or kin:AB182_24645 | -
D-Tagatose 1,6-Bisphosphate D-Glyceraldehyde-3-Phosphate-Lyase (Glycerone-Phosphate-Forming) | D-Tagatose 1,6-biphosphate <=> Glycerone-phosphate + Glyceraldehyde3-phosphate | cytosol | 4.1.2.40 | dfo:Dform_01303 or ntr:B0W44_16780 or kin:AB182_28615 or kin:AB182_28630 | -
2-Dehydro-3-Deoxy-D-Galactonate-6-Phosphate D-Glyceraldehyde-3-Phosphate-Lyase (Pyruvate-Forming) | 2-Dehydro-3-deoxy-D-galactonate 6-phosphate <=> Pyruvate + Glyceraldehyde3-phosphate | cytosol | 4.1.2.21, 4.1.2.55 | kin:AB182_25330 | -
ITP:D-Tagatose 6-phosphate 1-phosphotransferase | ITP + D-Tagatose 6-phosphate <=> H+ + IDP + D-Tagatose 1,6-biphosphate | cytosol | 2.7.1.11 | kin:AB182_10230 or kin:AB182_24830 or kin:AB182_24645 | -
UTP:D-Tagatose 6-phosphate 1-phosphotransferase | UTP + D-Tagatose 6-phosphate <=> UDP + H+ + D-Tagatose 1,6-biphosphate | cytosol | 2.7.1.11 | kin:AB182_10230 or kin:AB182_24830 or kin:AB182_24645 | -
ATP:D-tagatose-6-phosphate 1-phosphotransferase | ATP + D-Tagatose 6-phosphate <=> ADP + H+ + D-Tagatose 1,6-biphosphate | cytosol | 2.7.1.11, 2.7.1.144, 2.7.1.56 | kin:AB182_10230 or kin:AB182_24830 or kin:AB182_24645 | -
Protein-N(pai)-phosphohistidine:N-Acetyl-D-galactosamine N(pai)-phosphotransferase | N-Acetyl-beta-D-galactosamine + Protein N-pros-phosphohistidine <=> N-Acetyl-D-galactosamine 6-phosphate + Protein histidine | cytosol | 2.7.1.69 | pvc:G3341_01525 or kin:AB182_28625 | -
4-epimerase | UDP-glucose <=> UDP-galactose | cytosol | 5.1.3.2 | kin:AB182_07940 or kin:AB182_17460 or pth:PTH_1101 or brq:CIT40_21990 or mgk:FSB76_29105 | -
UDPglucose:alpha-D-galactose-1-phosphate uridylyltransferase | D-Galactose 1-phosphate + UDP-glucose <=> UDP-galactose + Glucose-1-phosphate | cytosol | 2.7.7.12 | kin:AB182_11035 or kin:AB182_17465 | -
ATP:D-galactose 1-phosphotransferase | ATP + Galactose <=> ADP + H+ + D-Galactose 1-phosphate | cytosol | 2.7.1.6 | kin:AB182_11030 or kin:AB182_17470 | -
D-Galactonate hydro-lyase | D-Galactonate => 2-Dehydro-3-deoxy-D-galactonate + H2O | cytosol | 4.2.1.6 | kin:AB182_25335 | -
ATP:2-dehydro-3-deoxy-galactonokinase | 2-Dehydro-3-deoxy-D-galactonate + ATP <=> 2-Dehydro-3-deoxy-D-galactonate 6-phosphate + ADP + H+ | cytosol | 2.7.1.178, 2.7.1.58 | kin:AB182_25325 | -

Genes: lan:Lacal_0669, kin:AB182_17085, kin:AB182_14640, sna:Snas_3307, kin:AB182_14630, kin:AB182_19965, kin:AB182_13645, gwc:GWCH70_0704, kin:AB182_29460, kpj:N559_3834, gsr:GS3922_12440, kin:AB182_25325, lra:LRHK_640, leq:BCB68_02665, scv:A4G25_04595, sgo:SGO_1513, sri:SELR_04240, eft:M395_00605, csb:CLSA_c41100, schr:DWB92_03165, kin:AB182_11035, kin:AB182_17465, dfo:Dform_01303, ntr:B0W44_16780, kin:AB182_28615, kin:AB182_28630, fgg:FSB75_17425, lrs:PX52LOC_03356, kin:AB182_19645, kpnk:BN49_2708, mety:MRY16398_p12230, vbh:CMV30_05015, pmw:B2K_29645, kin:AB182_07940, kin:AB182_17460, pth:PTH_1101, brq:CIT40_21990, mgk:FSB76_29105, kin:AB182_28605, kin:AB182_28610, pvc:G3341_01525, kin:AB182_28600, kin:AB182_28625, kin:AB182_11030, kin:AB182_17470, kin:AB182_10230, kin:AB182_24830, kin:AB182_24645, kin:AB182_25330, kin:AB182_28595, kin:AB182_25335